Folate biosynthesis - Streptococcus pyogenes MGAS10270 (serotype M2)
KEGG pathway sph00790
Organism: Streptococcus pyogenes MGAS10270 (serotype M2) (Prokaryotes > Bacteria > Bacilli > Streptococcus)
Genes are placed on KEGG's reference pathway by orthology. The organism may not use every step.
Class: Metabolism > Metabolism of cofactors and vitamins

## Tetrahydrofolate biosynthesis, GTP => THF (module M00126, partly present)
1. GTP => Formamidopyrimidine nucleoside triphosphate. GTP + H2O <=> Formamidopyrimidine nucleoside triphosphate (R00428, EC 3.5.4.16). Catalysed by GTP cyclohydrolase IA: folE (MGAS10270_Spy0937).
2. Formamidopyrimidine nucleoside triphosphate => 2,5-Diaminopyrimidine nucleoside triphosphate. Formamidopyrimidine nucleoside triphosphate + H2O <=> 2,5-Diaminopyrimidine nucleoside triphosphate + Formate (R05046, EC 3.5.4.16). Catalysed by GTP cyclohydrolase IA: folE.
3. 2,5-Diaminopyrimidine nucleoside triphosphate <=> 2,5-Diamino-6-(5'-triphosphoryl-3',4'-trihydroxy-2'-oxopentyl)-amino-4-oxopyrimidine (R05048, EC 3.5.4.16). Catalysed by GTP cyclohydrolase IA: folE.
4. 2,5-Diamino-6-(5'-triphosphoryl-3',4'-trihydroxy-2'-oxopentyl)-amino-4-oxopyrimidine => 7,8-Dihydroneopterin 3'-triphosphate. 7,8-Dihydroneopterin 3'-triphosphate + H2O <=> 2,5-Diamino-6-(5'-triphosphoryl-3',4'-trihydroxy-2'-oxopentyl)-amino-4-oxopyrimidine (R04639, EC 3.5.4.16). Catalysed by GTP cyclohydrolase IA: folE.
5. 7,8-Dihydroneopterin 3'-triphosphate => Dihydroneopterin phosphate. Reaction R04638. No gene is listed for this step.
6. Dihydroneopterin phosphate => 7,8-Dihydroneopterin. Reaction R04621. No gene is listed for this step.
7. 7,8-Dihydroneopterin => 6-(Hydroxymethyl)-7,8-dihydropterin. 7,8-Dihydroneopterin <=> Glycolaldehyde + 6-(Hydroxymethyl)-7,8-dihydropterin (R03504, EC 4.1.2.25). Catalysed by 7,8-dihydroneopterin aldolase/epimerase/oxygenase: folQ (MGAS10270_Spy0939).
8. 6-(Hydroxymethyl)-7,8-dihydropterin => 6-Hydroxymethyl-7,8-dihydropterin diphosphate. ATP + 6-(Hydroxymethyl)-7,8-dihydropterin <=> AMP + 6-Hydroxymethyl-7,8-dihydropterin diphosphate (R03503, EC 2.7.6.3). Catalysed by 2-amino-4-hydroxy-6-hydroxymethyldihydropteridine diphosphokinase: folK (MGAS10270_Spy0940).
9. From the product of step 7: 6-(Hydroxymethyl)-7,8-dihydropterin => Dihydropteroate. 6-(Hydroxymethyl)-7,8-dihydropterin + 4-Aminobenzoate <=> Dihydropteroate + H2O (R03066, EC 2.5.1.15). Catalysed by dihydropteroate synthase: folP (MGAS10270_Spy0938).
10. From the product of step 8: 6-Hydroxymethyl-7,8-dihydropterin diphosphate => Dihydropteroate. 6-Hydroxymethyl-7,8-dihydropterin diphosphate + 4-Aminobenzoate <=> Diphosphate + Dihydropteroate (R03067, EC 2.5.1.15). Catalysed by dihydropteroate synthase: folP.
11. Dihydropteroate => Dihydrofolate. ATP + Dihydropteroate + L-Glutamate <=> ADP + Orthophosphate + Dihydrofolate (R02237, EC 6.3.2.12, 6.3.2.17). Catalysed by dihydrofolate synthase / folylpolyglutamate synthase: folC2 (MGAS10270_Spy0684), folC1 (MGAS10270_Spy0936).
12. Dihydrofolate <=> Tetrahydrofolate. Tetrahydrofolate + NAD+ <=> Dihydrofolate + NADH + H+ (R00936, EC 1.5.1.3). Catalysed by dihydrofolate reductase: dyr (MGAS10270_Spy0747). Alternatively: Tetrahydrofolate + NADP+ <=> Dihydrofolate + NADPH + H+ (R00939, EC 1.5.1.3). Catalysed by dihydrofolate reductase: dyr.

## Further reactions
7,8-Dihydroneopterin => 7,8-Dihydroxanthopterin. 7,8-Dihydroneopterin + Oxygen <=> 7,8-Dihydroxanthopterin + Formate + Glycolaldehyde (R11037, EC 1.13.11.81). Catalysed by 7,8-dihydroneopterin aldolase/epimerase/oxygenase: folQ.
7,8-Dihydroneopterin <=> 7,8-Dihydromonapterin (R11073, EC 5.1.99.8). Catalysed by 7,8-dihydroneopterin aldolase/epimerase/oxygenase: folQ.
Dihydrofolate <=> Folate. Dihydrofolate + NAD+ <=> Folate + NADH + H+ (R02235, EC 1.5.1.3). Catalysed by dihydrofolate reductase: dyr.
Folate => Tetrahydrofolate. Tetrahydrofolate + 2 NAD+ <=> Folate + 2 NADH + 2 H+ (R00937, EC 1.5.1.3). Catalysed by dihydrofolate reductase: dyr.
Tetrahydrofolate <=> THF-L-glutamate. ATP + Tetrahydrofolate + L-Glutamate <=> ADP + Orthophosphate + THF-L-glutamate (R00942, EC 6.3.2.17). Catalysed by dihydrofolate synthase / folylpolyglutamate synthase: folC2, folC1.
Folate => Tetrahydrofolate. Tetrahydrofolate + 2 NADP+ <=> Folate + 2 NADPH + 2 H+ (R00940, EC 1.5.1.3). Catalysed by dihydrofolate reductase: dyr.
Dihydrofolate <=> Folate. Dihydrofolate + NADP+ <=> Folate + NADPH + H+ (R02236, EC 1.5.1.3). Catalysed by dihydrofolate reductase: dyr.
7,8-Dihydrobiopterin => Tetrahydrobiopterin. Tetrahydrobiopterin + NADP+ <=> 7,8-Dihydrobiopterin + NADPH + H+ (R11765, EC 1.5.1.3). Catalysed by dihydrofolate reductase: dyr.
Chorismate => 4-Amino-4-deoxychorismate. Chorismate + L-Glutamine <=> 4-Amino-4-deoxychorismate + L-Glutamate (R01716, EC 2.6.1.85). Catalysed by para-aminobenzoate synthetase / 4-amino-4-deoxychorismate lyase: MGAS10270_Spy1765.
4-Amino-4-deoxychorismate => 4-Aminobenzoate. 4-Amino-4-deoxychorismate <=> 4-Aminobenzoate + Pyruvate (R05553, EC 4.1.3.38). Catalysed by para-aminobenzoate synthetase / 4-amino-4-deoxychorismate lyase: MGAS10270_Spy1765.
THF-polyglutamate <=> THF-polyglutamate. ATP + THF-polyglutamate(n) + L-Glutamate <=> ADP + Orthophosphate + THF-polyglutamate(n+1) (R04241, EC 6.3.2.17). Catalysed by dihydrofolate synthase / folylpolyglutamate synthase: folC2, folC1.

## Compounds on the reference map, across all species
GTP; Tetrahydrofolate; 5-Phospho-alpha-D-ribose 1-diphosphate; 4-Hydroxybenzoate; Chorismate; Glycolaldehyde; Dihydrobiopterin; Tetrahydrobiopterin; Dihydrofolate; Folate; 4-Aminobenzoate; Sepiapterin; Dihydropteroate; 5,6,7,8-Tetrahydromethanopterin; 6-(Hydroxymethyl)-7,8-dihydropterin; 2,5-Diamino-6-(5-phospho-D-ribosylamino)pyrimidin-4(3H)-one; Pyrimidodiazepine; 7,8-Dihydrobiopterin; THF-polyglutamate; 6-Pyruvoyltetrahydropterin; 6-Lactoyl-5,6,7,8-tetrahydropterin; 6-Hydroxymethyl-7,8-dihydropterin diphosphate; 7,8-Dihydroneopterin; 7,8-Dihydroneopterin 3'-triphosphate; Formamidopyrimidine nucleoside triphosphate; 2,5-Diaminopyrimidine nucleoside triphosphate; Molybdopterin; Dihydroneopterin phosphate; Neopterin; 7,8-Dihydromethanopterin; 2,5-Diamino-6-(5'-triphosphoryl-3',4'-trihydroxy-2'-oxopentyl)-amino-4-oxopyrimidine; Biopterin; THF-L-glutamate; 4-Amino-4-deoxychorismate; 4a-Hydroxytetrahydrobiopterin; 7-Cyano-7-carbaguanine; 7-Aminomethyl-7-carbaguanine; Molybdoenzyme molybdenum cofactor; Precursor Z; Tetrahydrosarcinapterin; Adenylated molybdopterin; Guanylyl molybdenum cofactor; 6-Carboxy-5,6,7,8-tetrahydropterin; 7-Carboxy-7-carbaguanine; L-threo-Tetrahydrobiopterin; 4-(beta-D-Ribofuranosyl)aniline 5'-phosphate; N-[(7,8-Dihydropterin-6-yl)methyl]-4-(beta-D-ribofuranosyl)aniline 5'-phosphate; 7,8-Dihydroneopterin 2'-phosphate; 7,8-Dihydroneopterin 2',3'-cyclic phosphate; 5,6,7,8-Tetrahydromonapterin; 7,8-Dihydromonapterin; 7,8-Dihydroxanthopterin; 7,8-Dihydromonapterin 3'-triphosphate; 4-(beta-D-Ribofuranosyl)phenol 5'-phosphate; (8S)-3',8-Cyclo-7,8-dihydroguanosine 5'-triphosphate; Cytidylyl molybdenum cofactor; Thio-molybdenum cofactor; 6-(1'-Hydroxy-2'-oxopropyl)-tetrahydropterin

## Related pathways
Purine metabolism; Benzoate degradation; Phenylalanine, tyrosine and tryptophan biosynthesis; One carbon pool by folate; Methane metabolism
